A KEGG organism pathway
Organism: Arabidopsis thaliana (thale cress) (Eukaryotes > Plants > Eudicots > Mustard family) (part 4 of 15)

Reaction sequence 21
Step 4: 5-Amino-6-(5'-phospho-D-ribitylamino)uracil <=> 5-Amino-6-(1-D-ribitylamino)uracil. 5-Amino-6-(5'-phospho-D-ribitylamino)uracil + H2O <=> 5-Amino-6-(1-D-ribitylamino)uracil + Orthophosphate (R07280, EC 3.1.3.104). Catalysed by FMN hydrolase / 5-amino-6-(5-phospho-D-ribitylamino)uracil phosphatase: FHY1 (AT1G79790); 5-amino-6-(5-phospho-D-ribitylamino)uracil phosphatase: AT4G11570.
Step 5: New starting compound: D-Ribulose 5-phosphate <=> L-3,4-Dihydroxybutan-2-one 4-phosphate. D-Ribulose 5-phosphate <=> L-3,4-Dihydroxybutan-2-one 4-phosphate + Formate (R07281, EC 4.1.99.12). Catalysed by 3,4-dihydroxy 2-butanone 4-phosphate synthase / GTP cyclohydrolase II: RIBA2, RIBA3, GCH.
Step 6: 5-Amino-6-(1-D-ribitylamino)uracil + L-3,4-Dihydroxybutan-2-one 4-phosphate <=> 6,7-Dimethyl-8-(D-ribityl)lumazine. 5-Amino-6-(1-D-ribitylamino)uracil + L-3,4-Dihydroxybutan-2-one 4-phosphate <=> 6,7-Dimethyl-8-(D-ribityl)lumazine + 2 H2O + Orthophosphate (R04457, EC 2.5.1.78). Catalysed by 6,7-dimethyl-8-ribityllumazine synthase: COS1 (AT2G44050).
Step 7: 6,7-Dimethyl-8-(D-ribityl)lumazine <=> Riboflavin. 2 6,7-Dimethyl-8-(D-ribityl)lumazine <=> Riboflavin + 5-Amino-6-(1-D-ribitylamino)uracil (R00066, EC 2.5.1.9). Catalysed by riboflavin synthase: AT2G20690.
Step 8: Riboflavin <=> FMN. ATP + Riboflavin <=> ADP + FMN (R00549, EC 2.7.1.26). Catalysed by riboflavin kinase / FMN hydrolase: FMN/FHY (AT4G21470).
Step 9: FMN <=> FAD. ATP + FMN <=> Diphosphate + FAD (R00161, EC 2.7.7.2). Catalysed by FAD synthetase: AT5G08340, AT5G23330.

Reaction sequence 22
Step 1: L-Leucine <=> 4-Methyl-2-oxopentanoate. L-Leucine + 2-Oxoglutarate <=> 4-Methyl-2-oxopentanoate + L-Glutamate (R01090, EC 2.6.1.42). Catalysed by branched-chain amino acid aminotransferase: BCAT-1, BCAT-2, BCAT7, AT1G50110, BCAT3, ATBCAT-5.
Step 2: 4-Methyl-2-oxopentanoate + Enzyme N6-(lipoyl)lysine => [Dihydrolipoyllysine-residue (2-methylpropanoyl)transferase] S-(3-methylbutanoyl)dihydrolipoyllysine. 4-Methyl-2-oxopentanoate + Thiamin diphosphate <=> 3-Methyl-1-hydroxybutyl-ThPP + CO2 (R07601, EC 1.2.4.4). Catalysed by 2-oxoisovalerate dehydrogenase E1 component subunit alpha: AT1G21400, AT5G09300, AT5G34780; 2-oxoisovalerate dehydrogenase E1 component subunit beta: BCDH_BETA1 (AT1G55510), DIN4 (AT3G13450). Then: 3-Methyl-1-hydroxybutyl-ThPP + Enzyme N6-(lipoyl)lysine <=> [Dihydrolipoyllysine-residue (2-methylpropanoyl)transferase] S-(3-methylbutanoyl)dihydrolipoyllysine + Thiamin diphosphate (R07602, EC 1.2.4.4). Catalysed by 2-oxoisovalerate dehydrogenase E1 component subunit alpha: AT1G21400, AT5G09300, AT5G34780; 2-oxoisovalerate dehydrogenase E1 component subunit beta: BCDH_BETA1, DIN4.
Step 3: [Dihydrolipoyllysine-residue (2-methylpropanoyl)transferase] S-(3-methylbutanoyl)dihydrolipoyllysine <=> 3-Methylbutanoyl-CoA + Enzyme N6-(dihydrolipoyl)lysine. 3-Methylbutanoyl-CoA + Enzyme N6-(dihydrolipoyl)lysine <=> CoA + [Dihydrolipoyllysine-residue (2-methylpropanoyl)transferase] S-(3-methylbutanoyl)dihydrolipoyllysine (R04097, EC 2.3.1.168). Catalysed by 2-oxoisovalerate dehydrogenase E2 component (dihydrolipoyl transacylase): BCE2 (AT3G06850).
Step 4: Enzyme N6-(dihydrolipoyl)lysine <=> Enzyme N6-(lipoyl)lysine. Reaction R07618 (mtLPD1, LPD1, mtLPD2, AT4G16155), as in step 6 of reaction sequence 8.
Step 5: From the product of step 3: 3-Methylbutanoyl-CoA <=> 3-Methylcrotonyl-CoA. 3-Methylbutanoyl-CoA + FAD <=> 3-Methylcrotonyl-CoA + FADH2 (R04095, EC 1.3.8.4, 1.3.8.7). Catalysed by acyl-CoA dehydrogenase: IBR3; isovaleryl-CoA dehydrogenase: IVD (AT3G45300).
Step 6: 3-Methylcrotonyl-CoA <=> 3-Methylglutaconyl-CoA. ATP + 3-Methylcrotonyl-CoA + HCO3- <=> ADP + Orthophosphate + 3-Methylglutaconyl-CoA (R04138, EC 6.4.1.4). Catalysed by 3-methylcrotonyl-CoA carboxylase alpha subunit: MCCA (AT1G03090); 3-methylcrotonyl-CoA carboxylase beta subunit: MCCB (AT4G34030).
Step 7: 3-Methylglutaconyl-CoA <=> (S)-3-Hydroxy-3-methylglutaryl-CoA. (S)-3-Hydroxy-3-methylglutaryl-CoA <=> 3-Methylglutaconyl-CoA + H2O (R02085, EC 4.2.1.18). Catalysed by methylglutaconyl-CoA hydratase: AT4G16800.
Step 8: (S)-3-Hydroxy-3-methylglutaryl-CoA <=> Acetoacetate. (S)-3-Hydroxy-3-methylglutaryl-CoA <=> Acetyl-CoA + Acetoacetate (R01360, EC 4.1.3.4). Catalysed by hydroxymethylglutaryl-CoA lyase: AT2G26800.

Reaction sequence 23 (genes listed for only part of it)
Step 1: L-Aspartate <=> 4-Phospho-L-aspartate. ATP + L-Aspartate <=> ADP + 4-Phospho-L-aspartate (R00480, EC 2.7.2.4). Catalysed by aspartate kinase: AK3 (AT3G02020), AK-LYS1 (AT5G13280), CARAB-AK-LYS (AT5G14060); bifunctional aspartokinase / homoserine dehydrogenase 1: AK-HSDH_I (AT1G31230), AK-HSDH_II (AT4G19710).
Step 2: 4-Phospho-L-aspartate <=> L-Aspartate 4-semialdehyde. L-Aspartate 4-semialdehyde + Orthophosphate + NADP+ <=> 4-Phospho-L-aspartate + NADPH + H+ (R02291, EC 1.2.1.11). Catalysed by aspartate-semialdehyde dehydrogenase: AT1G14810.
Step 3: L-Aspartate 4-semialdehyde <=> L-Homoserine. L-Homoserine + NAD+ <=> L-Aspartate 4-semialdehyde + NADH + H+ (R01773, EC 1.1.1.3). Catalysed by bifunctional aspartokinase / homoserine dehydrogenase 1: AK-HSDH_I, AK-HSDH_II. Alternatively: L-Homoserine + NADP+ <=> L-Aspartate 4-semialdehyde + NADPH + H+ (R01775, EC 1.1.1.3). Catalysed by bifunctional aspartokinase / homoserine dehydrogenase 1: AK-HSDH_I, AK-HSDH_II.
Step 4: L-Homoserine <=> O-Succinyl-L-homoserine. Reaction R01777. No gene is listed for this step.
Step 5: O-Succinyl-L-homoserine <=> L-Cystathionine. O-Succinyl-L-homoserine + L-Cysteine <=> L-Cystathionine + Succinate (R03260, EC 2.5.1.48). Catalysed by cystathionine gamma-synthase: AT1G33320, MTO1 (AT3G01120).
Step 6: From the product of step 3: L-Homoserine <=> O-Phospho-L-homoserine. ATP + L-Homoserine <=> ADP + O-Phospho-L-homoserine (R01771, EC 2.7.1.39). Catalysed by homoserine kinase: HSK (AT2G17265).
Step 7: O-Phospho-L-homoserine <=> L-Cystathionine. O-Phospho-L-homoserine + L-Cysteine <=> L-Cystathionine + Orthophosphate (R13363, EC 2.5.1.160). Catalysed by plant cystathionine gamma-synthase: AT1G33320, MTO1.
Step 8: L-Cystathionine <=> L-Homocysteine. L-Cystathionine + H2O <=> L-Homocysteine + Ammonia + Pyruvate (R01286, EC 4.4.1.13). Catalysed by cysteine-S-conjugate beta-lyase: CBL (AT3G57050).
Step 9: L-Homocysteine <=> L-Methionine. 5-Methyltetrahydropteroyltri-L-glutamate + L-Homocysteine <=> Tetrahydropteroyltri-L-glutamate + L-Methionine (R04405, EC 2.1.1.14). Catalysed by 5-methyltetrahydropteroyltriglutamate--homocysteine methyltransferase: MS2 (AT3G03780), ATMS1 (AT5G17920), MS3 (AT5G20980).

Reaction sequence 24
Step 1: D-Glyceraldehyde 3-phosphate + Pyruvate <=> 1-Deoxy-D-xylulose 5-phosphate. Pyruvate + D-Glyceraldehyde 3-phosphate <=> 1-Deoxy-D-xylulose 5-phosphate + CO2 (R05636, EC 2.2.1.7). Catalysed by 1-deoxy-D-xylulose-5-phosphate synthase: DXPS1 (AT3G21500), CLA1 (AT4G15560), DXPS3 (AT5G11380).
Step 2: 1-Deoxy-D-xylulose 5-phosphate <=> 2-C-Methyl-D-erythritol 4-phosphate. 2-C-Methyl-D-erythritol 4-phosphate + NADP+ <=> 1-Deoxy-D-xylulose 5-phosphate + NADPH + H+ (R05688, EC 1.1.1.267). Catalysed by 1-deoxy-D-xylulose-5-phosphate reductoisomerase: DXR (AT5G62790).
Step 3: 2-C-Methyl-D-erythritol 4-phosphate <=> 4-(Cytidine 5'-diphospho)-2-C-methyl-D-erythritol. 2-C-Methyl-D-erythritol 4-phosphate + CTP <=> 4-(Cytidine 5'-diphospho)-2-C-methyl-D-erythritol + Diphosphate (R05633, EC 2.7.7.60). Catalysed by 2-C-methyl-D-erythritol 4-phosphate cytidylyltransferase: ISPD (AT2G02500).
Step 4: 4-(Cytidine 5'-diphospho)-2-C-methyl-D-erythritol <=> 2-Phospho-4-(cytidine 5'-diphospho)-2-C-methyl-D-erythritol. 4-(Cytidine 5'-diphospho)-2-C-methyl-D-erythritol + ATP <=> 2-Phospho-4-(cytidine 5'-diphospho)-2-C-methyl-D-erythritol + ADP (R05634, EC 2.7.1.148). Catalysed by 4-diphosphocytidyl-2-C-methyl-D-erythritol kinase: CDPMEK (AT2G26930).
Step 5: 2-Phospho-4-(cytidine 5'-diphospho)-2-C-methyl-D-erythritol <=> 2-C-Methyl-D-erythritol 2,4-cyclodiphosphate. 2-Phospho-4-(cytidine 5'-diphospho)-2-C-methyl-D-erythritol <=> 2-C-Methyl-D-erythritol 2,4-cyclodiphosphate + CMP (R05637, EC 4.6.1.12). Catalysed by 2-C-methyl-D-erythritol 2,4-cyclodiphosphate synthase: ISPF (AT1G63970).
Step 6: 2-C-Methyl-D-erythritol 2,4-cyclodiphosphate <=> 1-Hydroxy-2-methyl-2-butenyl 4-diphosphate. 2-C-Methyl-D-erythritol 2,4-cyclodiphosphate + 2 Reduced ferredoxin <=> 1-Hydroxy-2-methyl-2-butenyl 4-diphosphate + H2O + 2 Oxidized ferredoxin (R08689, EC 1.17.7.1). Catalysed by (E)-4-hydroxy-3-methylbut-2-enyl-diphosphate synthase: HDS (AT5G60600). Alternatively: 1-Hydroxy-2-methyl-2-butenyl 4-diphosphate + H2O + Oxidized flavodoxin <=> 2-C-Methyl-D-erythritol 2,4-cyclodiphosphate + Reduced flavodoxin (R10859, EC 1.17.7.3). Catalysed by (E)-4-hydroxy-3-methylbut-2-enyl-diphosphate synthase: HDS.
Step 7: 1-Hydroxy-2-methyl-2-butenyl 4-diphosphate <=> Isopentenyl diphosphate. 1-Hydroxy-2-methyl-2-butenyl 4-diphosphate + 2 Reduced ferredoxin + 2 H+ <=> Isopentenyl diphosphate + 2 Oxidized ferredoxin + H2O (R05884, EC 1.17.7.4). Catalysed by 4-hydroxy-3-methylbut-2-en-1-yl diphosphate reductase: HDR (AT4G34350).
Step 8: Isopentenyl diphosphate <=> Dimethylallyl diphosphate (R01123, EC 5.3.3.2). Catalysed by isopentenyl-diphosphate Delta-isomerase: IPP2 (AT3G02780), IPP1 (AT5G16440).

Reaction sequence 25
Step 1: L-Aspartate <=> 4-Phospho-L-aspartate. Reaction R00480 (AK3, AK-LYS1, CARAB-AK-LYS, AK-HSDH_I, AK-HSDH_II), as in step 1 of reaction sequence 23.
Step 2: 4-Phospho-L-aspartate <=> L-Aspartate 4-semialdehyde. Reaction R02291 (AT1G14810), as in step 2 of reaction sequence 23.
Step 3: L-Aspartate 4-semialdehyde <=> (2S,4S)-4-Hydroxy-2,3,4,5-tetrahydrodipicolinate. L-Aspartate 4-semialdehyde + Pyruvate <=> (2S,4S)-4-Hydroxy-2,3,4,5-tetrahydrodipicolinate + H2O (R10147, EC 4.3.3.7). Catalysed by 4-hydroxy-tetrahydrodipicolinate synthase: DHDPS2 (AT2G45440), DHDPS1 (AT3G60880).
Step 4: (2S,4S)-4-Hydroxy-2,3,4,5-tetrahydrodipicolinate <=> 2,3,4,5-Tetrahydrodipicolinate. 2,3,4,5-Tetrahydrodipicolinate + NAD+ + H2O <=> (2S,4S)-4-Hydroxy-2,3,4,5-tetrahydrodipicolinate + NADH + H+ (R04198, EC 1.17.1.8). Catalysed by 4-hydroxy-tetrahydrodipicolinate reductase: AT2G44040, AT3G59890. Alternatively: 2,3,4,5-Tetrahydrodipicolinate + NADP+ + H2O <=> (2S,4S)-4-Hydroxy-2,3,4,5-tetrahydrodipicolinate + NADPH + H+ (R04199, EC 1.17.1.8). Catalysed by 4-hydroxy-tetrahydrodipicolinate reductase: AT2G44040, AT3G59890.
Step 5: 2,3,4,5-Tetrahydrodipicolinate <=> LL-2,6-Diaminoheptanedioate. LL-2,6-Diaminoheptanedioate + 2-Oxoglutarate <=> 2,3,4,5-Tetrahydrodipicolinate + L-Glutamate + H2O (R07613, EC 2.6.1.83). Catalysed by LL-diaminopimelate aminotransferase: ALD1 (AT2G13810), AGD2 (AT4G33680).
Step 6: LL-2,6-Diaminoheptanedioate <=> meso-2,6-Diaminoheptanedioate (R02735, EC 5.1.1.7). Catalysed by diaminopimelate epimerase: AT3G53580.
Step 7: meso-2,6-Diaminoheptanedioate <=> L-Lysine. meso-2,6-Diaminoheptanedioate <=> L-Lysine + CO2 (R00451, EC 4.1.1.20). Catalysed by diaminopimelate decarboxylase: AT3G14390, AT5G11880.

Reaction sequence 26
Step 1: ADP <=> dADP. dADP + Thioredoxin disulfide + H2O <=> Thioredoxin + ADP (R02017, EC 1.17.4.1). Catalysed by ribonucleoside-diphosphate reductase subunit M1: RNR1 (AT2G21790); ribonucleoside-diphosphate reductase subunit M2: RNR2A (AT3G23580), TSO2 (AT3G27060).
Step 2: dADP <=> dATP. ATP + dADP <=> ADP + dATP (R01137, EC 2.7.4.6). Catalysed by nucleoside-diphosphate kinase: NDPK1 (AT4G09320), NDPK3 (AT4G11010), AT4G23900, NDPK2 (AT5G63310).
Step 3: New starting compound: GDP <=> dGDP. dGDP + Thioredoxin disulfide + H2O <=> GDP + Thioredoxin (R02019, EC 1.17.4.1). Catalysed by ribonucleoside-diphosphate reductase subunit M1: RNR1; ribonucleoside-diphosphate reductase subunit M2: RNR2A, TSO2.
Step 4: dGDP <=> dGTP. ATP + dGDP <=> ADP + dGTP (R01857, EC 2.7.4.6). Catalysed by nucleoside-diphosphate kinase: NDPK1, NDPK3, AT4G23900, NDPK2.
Step 5: New starting compound: CDP <=> dCDP. dCDP + Thioredoxin disulfide + H2O <=> Thioredoxin + CDP (R02024, EC 1.17.4.1). Catalysed by ribonucleoside-diphosphate reductase subunit M1: RNR1; ribonucleoside-diphosphate reductase subunit M2: RNR2A, TSO2.
Step 6: dCDP <=> dCTP. ATP + dCDP <=> ADP + dCTP (R02326, EC 2.7.4.6). Catalysed by nucleoside-diphosphate kinase: NDPK1, NDPK3, AT4G23900, NDPK2.
Step 7: New starting compound: UDP <=> dUDP. dUDP + Thioredoxin disulfide + H2O <=> Thioredoxin + UDP (R02018, EC 1.17.4.1). Catalysed by ribonucleoside-diphosphate reductase subunit M1: RNR1; ribonucleoside-diphosphate reductase subunit M2: RNR2A, TSO2.
Step 8: dUDP <=> dUTP. ATP + dUDP <=> ADP + dUTP (R02331, EC 2.7.4.6). Catalysed by nucleoside-diphosphate kinase: NDPK1, NDPK3, AT4G23900, NDPK2.

Reaction sequence 27
Step 1: D-Fructose 6-phosphate <=> D-Mannose 6-phosphate. D-Mannose 6-phosphate <=> D-Fructose 6-phosphate (R00772, EC 5.3.1.8). Catalysed by mannose-6-phosphate isomerase: DIN9 (AT1G67070), MEE31 (AT3G02570).
Step 2: D-Mannose 6-phosphate <=> D-Mannose 1-phosphate (R01818, EC 5.4.2.8). Catalysed by phosphomannomutase: PMM (AT2G45790).
Step 3: D-Mannose 1-phosphate <=> GDP-mannose. GTP + D-Mannose 1-phosphate <=> Diphosphate + GDP-mannose (R00885, EC 2.7.7.13). Catalysed by mannose-1-phosphate guanylyltransferase: AT1G74910, AT2G04650, CYT1 (AT2G39770), AT3G55590, AT4G30570.
Step 4: GDP-mannose <=> GDP-L-galactose (R00889, EC 5.1.3.18). Catalysed by GDP-D-mannose 3', 5'-epimerase: GME (AT5G28840).
Step 5: GDP-L-galactose <=> beta-L-Galactose 1-phosphate. GDP-L-galactose + D-Mannose 1-phosphate <=> beta-L-Galactose 1-phosphate + GDP-mannose (R07678, EC 2.7.7.69). Catalysed by GDP-L-galactose phosphorylase: VTC2 (AT4G26850), VTC5 (AT5G55120).
Step 6: beta-L-Galactose 1-phosphate <=> L-Galactose. beta-L-Galactose 1-phosphate + H2O <=> L-Galactose + Orthophosphate (R07674, EC 3.1.3.93). Catalysed by inositol-phosphate phosphatase / L-galactose 1-phosphate phosphatase: VTC4 (AT3G02870); inositol-phosphate phosphatase / L-galactose 1-phosphate phosphatase / histidinol-phosphatase: IMPL2.
Step 7: L-Galactose <=> L-Galactono-1,4-lactone. L-Galactose + NAD+ <=> L-Galactono-1,4-lactone + NADH + H+ (R07675, EC 1.1.1.316). Catalysed by L-galactose dehydrogenase: AT4G33670.
Step 8: L-Galactono-1,4-lactone <=> Ascorbate. L-Galactono-1,4-lactone + 2 Ferricytochrome c <=> Ascorbate + 2 Ferrocytochrome c + 2 H+ (R00640, EC 1.3.2.3). Catalysed by L-galactono-1,4-lactone dehydrogenase: GLDH (AT3G47930).

Reaction sequence 28
Step 1: Geranylgeranyl diphosphate <=> ent-Copalyl diphosphate (R02068, EC 5.5.1.13). Catalysed by ent-copalyl diphosphate synthase: GA1 (AT4G02780).
Step 2: ent-Copalyl diphosphate <=> ent-Kaurene. ent-Copalyl diphosphate <=> ent-Kaurene + Diphosphate (R05092, EC 4.2.3.19). Catalysed by ent-kaurene synthase: GA2 (AT1G79460).
Step 3: ent-Kaurene <=> Kaur-16-en-18-ol. ent-Kaurene + [Reduced NADPH---hemoprotein reductase] + Oxygen <=> Kaur-16-en-18-ol + [Oxidized NADPH---hemoprotein reductase] + H2O (R06291, EC 1.14.14.86). Catalysed by ent-kaurene oxidase: GA3 (AT5G25900).
Step 4: Kaur-16-en-18-ol <=> Kaur-16-en-18-al. Kaur-16-en-18-ol + [Reduced NADPH---hemoprotein reductase] + Oxygen <=> Kaur-16-en-18-al + [Oxidized NADPH---hemoprotein reductase] + 2 H2O (R06292, EC 1.14.14.86). Catalysed by ent-kaurene oxidase: GA3.
Step 5: Kaur-16-en-18-al <=> Kaur-16-en-18-oic acid. Kaur-16-en-18-al + [Reduced NADPH---hemoprotein reductase] + Oxygen <=> Kaur-16-en-18-oic acid + [Oxidized NADPH---hemoprotein reductase] + H2O (R06293, EC 1.14.14.86). Catalysed by ent-kaurene oxidase: GA3.
Step 6: Kaur-16-en-18-oic acid <=> ent-7alpha-Hydroxykaur-16-en-19-oic acid. Kaur-16-en-18-oic acid + [Reduced NADPH---hemoprotein reductase] + Oxygen <=> ent-7alpha-Hydroxykaur-16-en-19-oic acid + [Oxidized NADPH---hemoprotein reductase] + H2O (R06294, EC 1.14.14.107). Catalysed by ent-kaurenoic acid monooxygenase: CYP88A3 (AT1G05160), KAO2 (AT2G32440).
Step 7: ent-7alpha-Hydroxykaur-16-en-19-oic acid <=> Gibberellin A12 aldehyde. ent-7alpha-Hydroxykaur-16-en-19-oic acid + [Reduced NADPH---hemoprotein reductase] + Oxygen <=> Gibberellin A12 aldehyde + [Oxidized NADPH---hemoprotein reductase] + 2 H2O (R06295, EC 1.14.14.107). Catalysed by ent-kaurenoic acid monooxygenase: CYP88A3, KAO2.
Step 8: Gibberellin A12 aldehyde <=> Gibberellin A12. Gibberellin A12 aldehyde + [Reduced NADPH---hemoprotein reductase] + Oxygen <=> Gibberellin A12 + [Oxidized NADPH---hemoprotein reductase] + H2O (R06297, EC 1.14.14.107). Catalysed by ent-kaurenoic acid monooxygenase: CYP88A3, KAO2.

Reaction sequence 29
Step 1: Gibberellin A12 <=> Gibberellin A15 open lactone. Gibberellin A12 + 2-Oxoglutarate + Oxygen <=> Gibberellin A15 open lactone + Succinate + CO2 (R06322, EC 1.14.11.12). Catalysed by gibberellin-44 dioxygenase: GA20OX5 (AT1G44090), GA20OX4 (AT1G60980), GA20OX1 (AT4G25420), GA20OX3 (AT5G07200), GA20OX2 (AT5G51810).
Step 2: Gibberellin A15 open lactone <=> Gibberellin A24. Gibberellin A15 open lactone + 2-Oxoglutarate + Oxygen <=> Gibberellin A24 + Succinate + CO2 + H2O (R06323, EC 1.14.11.12). Catalysed by gibberellin-44 dioxygenase: GA20OX5, GA20OX4, GA20OX1, GA20OX3, GA20OX2.
Step 3: Gibberellin A24 <=> Gibberellin A9. Gibberellin A24 <=> Gibberellin A9 + CO2 (R06326, EC 1.14.11.12). Catalysed by gibberellin-44 dioxygenase: GA20OX5, GA20OX4, GA20OX1, GA20OX3, GA20OX2.
Step 4: Gibberellin A9 <=> Gibberellin A4. Gibberellin A9 + 2-Oxoglutarate + Oxygen <=> Gibberellin A4 + Succinate + CO2 (R06336, EC 1.14.11.15). Catalysed by gibberellin 3beta-dioxygenase: GA3OX1 (AT1G15550), GA3OX4 (AT1G80330), GA3OX2 (AT1G80340), GA3OX3 (AT4G21690).
Step 5: New starting compound: Gibberellin A53 <=> Gibberellin A44 diacid. Gibberellin A53 + 2-Oxoglutarate + Oxygen <=> Gibberellin A44 diacid + Succinate + CO2 (R05097, EC 1.14.11.12). Catalysed by gibberellin-44 dioxygenase: GA20OX5, GA20OX4, GA20OX1, GA20OX3, GA20OX2.
Step 6: Gibberellin A44 diacid <=> Gibberellin A19. Gibberellin A44 diacid + 2-Oxoglutarate + Oxygen <=> Gibberellin A19 + Succinate + CO2 + H2O (R03806, EC 1.14.11.12). Catalysed by gibberellin-44 dioxygenase: GA20OX5, GA20OX4, GA20OX1, GA20OX3, GA20OX2.
Step 7: Gibberellin A19 <=> Gibberellin A20. Gibberellin A19 + 2 2-Oxoglutarate + 2 Oxygen <=> Gibberellin A20 + 3 CO2 + 2 Succinate + H2O (R03807, EC 1.14.11.12). Catalysed by gibberellin-44 dioxygenase: GA20OX5, GA20OX4, GA20OX1, GA20OX3, GA20OX2.
Step 8: Gibberellin A20 <=> Gibberellin A1. Gibberellin A20 + 2-Oxoglutarate + Oxygen <=> Gibberellin A1 + Succinate + CO2 (R03009, EC 1.14.11.15). Catalysed by gibberellin 3beta-dioxygenase: GA3OX1, GA3OX4, GA3OX2, GA3OX3.

Reaction sequence 30
Step 1: Phosphoenolpyruvate + D-Erythrose 4-phosphate <=> 2-Dehydro-3-deoxy-D-arabino-heptonate 7-phosphate. Phosphoenolpyruvate + D-Erythrose 4-phosphate + H2O <=> 2-Dehydro-3-deoxy-D-arabino-heptonate 7-phosphate + Orthophosphate (R01826, EC 2.5.1.54). Catalysed by 3-deoxy-7-phosphoheptulonate synthase: AT1G22410, DHS2 (AT4G33510), DHS1 (AT4G39980).
Step 2: 2-Dehydro-3-deoxy-D-arabino-heptonate 7-phosphate <=> 3-Dehydroquinate. 2-Dehydro-3-deoxy-D-arabino-heptonate 7-phosphate <=> 3-Dehydroquinate + Orthophosphate (R03083, EC 4.2.3.4). Catalysed by 3-dehydroquinate synthase: AT5G66120.
Step 3: 3-Dehydroquinate <=> 3-Dehydroshikimate. 3-Dehydroquinate <=> 3-Dehydroshikimate + H2O (R03084, EC 4.2.1.10). Catalysed by 3-dehydroquinate dehydratase / shikimate dehydrogenase: MEE32 (AT3G06350).
Step 4: 3-Dehydroshikimate <=> Shikimate. Shikimate + NADP+ <=> 3-Dehydroshikimate + NADPH + H+ (R02413, EC 1.1.1.25). Catalysed by 3-dehydroquinate dehydratase / shikimate dehydrogenase: MEE32.
Step 5: Shikimate <=> Shikimate 3-phosphate. ATP + Shikimate <=> ADP + Shikimate 3-phosphate (R02412, EC 2.7.1.71). Catalysed by shikimate kinase: SK1 (AT2G21940), SK2 (AT4G39540).
Step 6: Shikimate 3-phosphate <=> 5-O-(1-Carboxyvinyl)-3-phosphoshikimate. Phosphoenolpyruvate + Shikimate 3-phosphate <=> Orthophosphate + 5-O-(1-Carboxyvinyl)-3-phosphoshikimate (R03460, EC 2.5.1.19). Catalysed by 3-phosphoshikimate 1-carboxyvinyltransferase: AT1G48860, AT2G45300.
Step 7: 5-O-(1-Carboxyvinyl)-3-phosphoshikimate <=> Chorismate. 5-O-(1-Carboxyvinyl)-3-phosphoshikimate <=> Chorismate + Orthophosphate (R01714, EC 4.2.3.5). Catalysed by chorismate synthase: EMB1144 (AT1G48850).

Reaction sequence 31
Step 1: Acetyl-CoA <=> Acetoacetyl-CoA. Reaction R00238 (AACT1, ACAT2, PKT4, PKT3, KAT5), as in step 28 of reaction sequence 2.
Step 2: Acetoacetyl-CoA + Acetyl-CoA <=> (S)-3-Hydroxy-3-methylglutaryl-CoA. (S)-3-Hydroxy-3-methylglutaryl-CoA + CoA <=> Acetyl-CoA + H2O + Acetoacetyl-CoA (R01978, EC 2.3.3.10). Catalysed by hydroxymethylglutaryl-CoA synthase: HMGS (AT4G11820).
Step 3: (S)-3-Hydroxy-3-methylglutaryl-CoA <=> (R)-Mevalonate. (R)-Mevalonate + CoA + 2 NADP+ <=> (S)-3-Hydroxy-3-methylglutaryl-CoA + 2 NADPH + 2 H+ (R02082, EC 1.1.1.34). Catalysed by hydroxymethylglutaryl-CoA reductase (NADPH): HMG1 (AT1G76490), HMG2 (AT2G17370).
Step 4: (R)-Mevalonate <=> (R)-5-Phosphomevalonate. ATP + (R)-Mevalonate <=> ADP + (R)-5-Phosphomevalonate (R02245, EC 2.7.1.36). Catalysed by mevalonate kinase: MK (AT5G27450).
Step 5: (R)-5-Phosphomevalonate <=> (R)-5-Diphosphomevalonate. ATP + (R)-5-Phosphomevalonate <=> ADP + (R)-5-Diphosphomevalonate (R03245, EC 2.7.4.2). Catalysed by phosphomevalonate kinase: AT1G31910.
Step 6: (R)-5-Diphosphomevalonate <=> Isopentenyl diphosphate. ATP + (R)-5-Diphosphomevalonate <=> ADP + Orthophosphate + Isopentenyl diphosphate + CO2 (R01121, EC 4.1.1.33). Catalysed by diphosphomevalonate decarboxylase: MVD1 (AT2G38700), AT3G54250.
Step 7: Isopentenyl diphosphate <=> Dimethylallyl diphosphate. Reaction R01123 (IPP2, IPP1), as in step 8 of reaction sequence 24.

Reaction sequence 32
Step 1: Chorismate <=> Anthranilate. Chorismate + Ammonia <=> Anthranilate + Pyruvate + H2O (R00985, EC 4.1.3.27). Catalysed by anthranilate synthase component I: ASA2 (AT2G29690), AT3G55870, ASA1 (AT5G05730); anthranilate synthase component II: AT1G24807, AT1G24909, AT1G25083, AT1G25155, ASB1 (AT1G25220), AT5G57890. Alternatively: Chorismate + L-Glutamine <=> Anthranilate + Pyruvate + L-Glutamate (R00986, EC 4.1.3.27). Catalysed by anthranilate synthase component I: ASA2, AT3G55870, ASA1; anthranilate synthase component II: AT1G24807, AT1G24909, AT1G25083, AT1G25155, ASB1, AT5G57890.
Step 2: Anthranilate <=> N-(5-Phospho-D-ribosyl)anthranilate. N-(5-Phospho-D-ribosyl)anthranilate + Diphosphate <=> Anthranilate + 5-Phospho-alpha-D-ribose 1-diphosphate (R01073, EC 2.4.2.18). Catalysed by anthranilate phosphoribosyltransferase: TRP1 (AT5G17990).
Step 3: N-(5-Phospho-D-ribosyl)anthranilate <=> 1-(2-Carboxyphenylamino)-1-deoxy-D-ribulose 5-phosphate (R03509, EC 5.3.1.24). Catalysed by phosphoribosylanthranilate isomerase: PAI1 (AT1G07780), PAI3 (AT1G29410), PAI2 (AT5G05590).
Step 4: 1-(2-Carboxyphenylamino)-1-deoxy-D-ribulose 5-phosphate <=> Indoleglycerol phosphate. 1-(2-Carboxyphenylamino)-1-deoxy-D-ribulose 5-phosphate <=> Indoleglycerol phosphate + CO2 + H2O (R03508, EC 4.1.1.48). Catalysed by indole-3-glycerol phosphate synthase: AT2G04400, AT5G48220.
Step 5: Indoleglycerol phosphate <=> L-Tryptophan. L-Serine + Indoleglycerol phosphate <=> L-Tryptophan + D-Glyceraldehyde 3-phosphate + H2O (R02722, EC 4.2.1.20). Catalysed by tryptophan synthase alpha chain: TSA1 (AT3G54640), AT4G02610; tryptophan synthase beta chain: TSB2 (AT4G27070), AT5G28237, TSB1 (AT5G54810); tryptophan synthase beta chain: TSBtype2 (AT5G38530).

Reaction sequence 33
Step 1: L-Glutamate <=> N-Acetyl-L-glutamate. Acetyl-CoA + L-Glutamate <=> CoA + N-Acetyl-L-glutamate (R00259, EC 2.3.1.1). Catalysed by glutamate N-acetyltransferase / amino-acid N-acetyltransferase: AT2G37500; amino-acid N-acetyltransferase: NAGS1 (AT2G22910), NAGS2 (AT4G37670).
Step 2: N-Acetyl-L-glutamate <=> N-Acetyl-L-glutamate 5-phosphate. ATP + N-Acetyl-L-glutamate <=> ADP + N-Acetyl-L-glutamate 5-phosphate (R02649, EC 2.7.2.8). Catalysed by acetylglutamate kinase: NAGK (AT3G57560).
Step 3: N-Acetyl-L-glutamate 5-phosphate <=> N-Acetyl-L-glutamate 5-semialdehyde. N-Acetyl-L-glutamate 5-semialdehyde + Orthophosphate + NADP+ <=> N-Acetyl-L-glutamate 5-phosphate + NADPH + H+ (R03443, EC 1.2.1.38). Catalysed by N-acetyl-gamma-glutamyl-phosphate reductase: AT2G19940.
Step 4: N-Acetyl-L-glutamate 5-semialdehyde <=> N-Acetylornithine. N-Acetylornithine + 2-Oxoglutarate <=> N-Acetyl-L-glutamate 5-semialdehyde + L-Glutamate (R02283, EC 2.6.1.11). Catalysed by acetylornithine aminotransferase: WIN1 (AT1G80600).
Step 5: N-Acetylornithine <=> L-Ornithine. N-Acetylornithine + H2O <=> Acetate + L-Ornithine (R00669, EC 3.5.1.14, 3.5.1.16). Catalysed by acetylornithine deacetylase: AT4G17830; aminoacylase: AT1G44180, AT1G44820, AQI (AT4G38220). Alternatively: N-Acetylornithine + L-Glutamate <=> L-Ornithine + N-Acetyl-L-glutamate (R02282, EC 2.3.1.35). Catalysed by glutamate N-acetyltransferase / amino-acid N-acetyltransferase: AT2G37500.

Reaction sequence 34
Step 1: Uracil <=> 5,6-Dihydrouracil. 5,6-Dihydrouracil + NADP+ <=> Uracil + NADPH + H+ (R00978, EC 1.3.1.2). Catalysed by dihydropyrimidine dehydrogenase (NADP+): PYD1 (AT3G17810).
Step 2: 5,6-Dihydrouracil <=> 3-Ureidopropionate. 5,6-Dihydrouracil + H2O <=> 3-Ureidopropionate (R02269, EC 3.5.2.2). Catalysed by dihydropyrimidinase: PYD2 (AT5G12200).
Step 3: 3-Ureidopropionate <=> beta-Alanine. 3-Ureidopropionate + H2O <=> beta-Alanine + CO2 + Ammonia (R00905, EC 3.5.1.6). Catalysed by beta-ureidopropionase: BETA-UP (AT5G64370).
Step 4: New starting compound: Thymine <=> (R)-5,6-Dihydrothymine. (R)-5,6-Dihydrothymine + NADP+ <=> Thymine + NADPH + H+ (R01415, EC 1.3.1.2). Catalysed by dihydropyrimidine dehydrogenase (NADP+): PYD1.
Step 5: (R)-5,6-Dihydrothymine <=> (R)-3-Ureidoisobutyrate. (R)-5,6-Dihydrothymine + H2O <=> (R)-3-Ureidoisobutyrate (R03055, EC 3.5.2.2). Catalysed by dihydropyrimidinase: PYD2.
Step 6: (R)-3-Ureidoisobutyrate <=> (R)-3-Amino-2-methylpropanoate. (R)-3-Ureidoisobutyrate + H2O <=> (R)-3-Amino-2-methylpropanoate + CO2 + Ammonia (R04666, EC 3.5.1.6). Catalysed by beta-ureidopropionase: BETA-UP.

Reaction sequence 35
Step 1: Acetyl-CoA + Oxaloacetate <=> Citrate. Reaction R00351 (CSY3, ATCS, CSY1, CSY2, CSY5), as in step 1 of reaction sequence 8.

Name of this pathway: Metabolic pathways - Arabidopsis thaliana (thale cress)
KEGG pathway ath01100
